Alanine and aspartate metabolism in Coprococcus eutactus ATCC 27759
Subsystem of AGORA2 Coprococcus eutactus ATCC 27759, a genome-scale metabolic model of Coprococcus eutactus ATCC 27759, version 2.01. It holds 7 reactions and 11 genes.

reaction | equation | compartment | EC | gene rule | PMID
Alanine Racemase | L-alanine <-> D-alanine | cytosol | 5.1.1.1 | 411474.6.96.peg or 411474.6.1881.peg | -
D-alanine--D-alanine ligase (EC 6.3.2.4) | 2 D-alanine + ATP -> ADP + D-Alanyl-D-alanine + H+ + phosphate | cytosol | 6.3.2.4 | 411474.6.peg.1777 | -
Argininosuccinate Synthase | L-aspartate + ATP + L-citrulline -> AMP + N(omega)-(L-Arginino)succinate + H+ + Diphosphate | cytosol | 6.3.4.5 | 411474.6.31_23.peg | -
Argininosuccinate Lyase | N(omega)-(L-Arginino)succinate <-> L-arginine + Fumarate | cytosol | 4.3.2.1 | 411474.6.2069_26.peg or 411474.6.503_25.peg | -
Asparagine Synthase (Glutamine-Hydrolysing) | L-aspartate + ATP + L-glutamine + H2O -> AMP + L-asparagine + L-glutamate + H+ + Diphosphate | cytosol | 6.3.5.4 | 411474.6.1042_14.peg | -
Aspartate Transaminase | 2-Oxoglutarate + L-aspartate <-> L-glutamate + Oxaloacetate | cytosol | 2.6.1.1 | 411474.6.1767.peg or 411474.6.2016.peg | -
L-aspartase | L-aspartate -> Fumarate + Ammonium | cytosol | 4.3.1.1 | 411474.6.peg.813 or 411474.6.peg.886 | -

Genes: 411474.6.peg.1777, 411474.6.96.peg, 411474.6.1881.peg, 411474.6.2069_26.peg, 411474.6.503_25.peg, 411474.6.31_23.peg, 411474.6.1042_14.peg, 411474.6.peg.813, 411474.6.peg.886, 411474.6.1767.peg, 411474.6.2016.peg